1383068.3 (emmamglass/PATHGENN): Nicotinate and nicotinamide metabolism
Organism: Campylobacter jejuni subsp. jejuni 00-2544
11 reactions and 11 genes.
The model file names no subsystems; reactions are grouped by the subsystem or pathway that their identifiers have in BiGG, VMH, KEGG or MetaCyc, so a group may be only a fragment of its pathway.
Identifiers like cje:Cj0641 are KEGG genes, often of other species, which seem to stand in for this genome's matching genes.

reaction | equation | compartment | EC | gene rule | PMID
rxn38696_c: Rxnbwi-19.X | ATP + NAD ⇌ NADP + ADP + H+ | cytosol | 2.7.1.23 | cje:Cj0641 | -
rxn01669_c: Nicotinamide-D-ribonucleotide amidohydrolase | Nicotinamide ribonucleotide + H2O ⇌ Nicotinate ribonucleotide + NH3 | cytosol | 3.5.1.42 | cji:CJSA_1005 | -
rxn35310_c: Atp:Nicotinamide-Nucleotide Adenylyltransferase, Nucleus | ATP + Nicotinate ribonucleotide → Deamido-NAD + PPi | cytosol | 2.7.7.1, 2.7.7.18 | ccv:CCV52592_1250 or cje:Cj1404 | -
rxn32216_c: Nad(+) Synthetase | ATP + NH3 + Deamido-NAD → NAD + PPi + AMP + 2 H+ | cytosol | 6.3.1.5, 6.3.5.1 | cje:Cj0810 | -
rxn31946_c: Nicotinate Phosphoribosyltransferase | PPi + Nicotinate ribonucleotide ⇌ PRPP + Niacin | cytosol | 2.4.2.11 | aaxa:NCTC10138_01451 or cje:Cj0230c | -
rxn38280_c: Nicotinamidase | H2O + Nicotinamide ⇌ Niacin + NH3 | cytosol | 3.5.1.19, 3.5.1.4 | cpel:CPEL_0209 | -
rxn02400_c: Nicotinate D-ribonucleotide phosphohydrolase | H2O + Nicotinate ribonucleotide → Nicotinate D-ribonucleoside + Phosphate | cytosol | 3.1.3.5 | cje:Cj0293 | -
rxn35311_c: Atp:Nicotinamide-Nucleotide Adenylyltransferase, Nucleus | ATP + Nicotinamide ribonucleotide ⇌ NAD + PPi | cytosol | 2.7.7.1, 2.7.7.18 | ccv:CCV52592_1250 or cje:Cj1404 | -
rxn20661_c: Quinolinate Synthase | Iminoaspartate + Glycerone-phosphate → Quinolinate + 2 H2O + Phosphate + H+ | cytosol | 2.5.1.72 | saga:M5M_19155 | -
rxn30860_c: Nicotinamide ribonucleotide phosphohydrolase | H2O + Nicotinamide ribonucleotide ⇌ Phosphate + N-Ribosylnicotinamide | cytosol | 3.1.3.5 | cje:Cj0293 | -
rxn15165_c: N-ribosylnicotinamide ribohydrolase | N-Ribosylnicotinamide + H2O → Nicotinamide + beta-D-Ribofuranose + H+ | cytosol | 3.2.2.-, 3.2.2.1 | cln:UPTC3659_1553 | -

Genes: cje:Cj0641, cji:CJSA_1005, ccv:CCV52592_1250, cje:Cj1404, cln:UPTC3659_1553, cpel:CPEL_0209, aaxa:NCTC10138_01451, cje:Cj0230c, saga:M5M_19155, cje:Cj0293, cje:Cj0810